Glycine, serine and threonine metabolism in Gardnerella vaginalis
Subsystem of 2702.517 (emmamglass/bacterialvaginosis_interactions), a genome-scale metabolic model of Gardnerella vaginalis. It holds 12 reactions and 13 genes.
The model file names no subsystems; reactions are grouped by the subsystem or pathway that their identifiers have in BiGG, VMH, KEGG or MetaCyc, so a group may be only a fragment of its pathway.
Identifiers like gva:HMPREF0424_0898 are KEGG genes, often of other species, which seem to stand in for this genome's matching genes.

- phosphoserine + H2O → Phosphate + L-Serine in the cytosol. L-O-Phosphoserine phosphohydrolase (EC 3.1.3.3), encoded by gva:HMPREF0424_0898.
- L-Serine + Indoleglycerol phosphate ⇌ H2O + L-Tryptophan + Glyceraldehyde3-phosphate in the cytosol. Tryptophan Synthase (EC 4.2.1.20), encoded by gva:HMPREF0424_1349.
- L-Serine → NH3 + Pyruvate in the cytosol. L-Serine Ammonia-Lyase (EC 4.2.1.13, 4.3.1.17, 4.3.1.19), encoded by gva:HMPREF0424_0569.
- L-Serine + Tetrahydrofolate ⇌ 5-10-Methylenetetrahydrofolate + H2O + Glycine in the cytosol. 5,10-Methylenetetrahydrofolate:glycine hydroxymethyltransferase (EC 2.1.2.1), encoded by emt:CPZ25_004365.
- L-Homoserine + ATP → O-Phospho-L-homoserine + ADP + H+ in the cytosol. ATP:L-homoserine O-phosphotransferase (EC 2.7.1.39), encoded by gva:HMPREF0424_1230.
- H2O + O-Phospho-L-homoserine → L-Threonine + Phosphate in the cytosol. O-Phospho-L-homoserine phospho-lyase (adding water) (EC 4.2.3.1, 4.2.99.2), encoded by gva:HMPREF0424_1019.
- ATP + L-Aspartate ⇌ 4-Phospho-L-aspartate + ADP in the cytosol. Aspartate Kinase (EC 2.7.2.4), encoded by gvg:HMPREF0421_20042 or blo:BL0493.
- NADPH + H+ + 4-Phospho-L-aspartate ⇌ NADP + Phosphate + L-Aspartate4-semialdehyde in the cytosol. Aspartate-Semialdehyde Dehydrogenase (EC 1.2.1.11), encoded by gva:HMPREF0424_0130 or kci:CKCE_0405.
- L-Aspartate4-semialdehyde + L-Glutamate ⇌ L-2,4-Diaminobutyrate + 2-Oxoglutarate in the cytosol. L-2,4-diaminobutyrate:2-oxoglutarate 4-aminotransferase (EC 2.6.1.-, 2.6.1.76), encoded by mmob:F6R98_00885.
- NAD + L-Homoserine ⇌ NADH + H+ + L-Aspartate4-semialdehyde in the cytosol. Homoserine Dehydrogenase (EC 1.1.1.3), encoded by gva:HMPREF0424_1231.
- NADP + L-Homoserine ⇌ NADPH + H+ + L-Aspartate4-semialdehyde in the cytosol. Homoserine Dehydrogenase (EC 1.1.1.3), encoded by gva:HMPREF0424_1231.
- Creatine + H2O → Urea + Sarcosine in the cytosol. Creatine amidinohydrolase (EC 3.5.3.3), encoded by bph:Bphy_6284.

Genes: gva:HMPREF0424_1349, gva:HMPREF0424_0569, emt:CPZ25_004365, mmob:F6R98_00885, gva:HMPREF0424_0898, gva:HMPREF0424_1230, gvg:HMPREF0421_20042, blo:BL0493, gva:HMPREF0424_0130, kci:CKCE_0405, bph:Bphy_6284, gva:HMPREF0424_1019, gva:HMPREF0424_1231